KBase model GCF_001402875.1, a genome-scale metabolic model of Blastochloris viridis: subsystems with one or two reactions
The model file names no subsystems; reactions are grouped by the subsystem or pathway that their identifiers have in BiGG, VMH, KEGG or MetaCyc, so a group may be only a fragment of its pathway.

Biosynthesis of siderophore group nonribosomal peptides
- H2O + Isochorismate → Pyruvate + 2,3-Dihydroxy-2,3-dihydrobenzoate in the cytosol. Isochorismate pyruvate-hydrolase (EC 3.3.2.1), encoded by BVIR_RS03460 and BVIR_RS09725.

Cysteine Metabolism
- H2O + ATP + GTP + Sulfate ⇌ Phosphate + PPi + GDP + H+ + APS in the cytosol. Sulfate adenyltransferase, encoded by BVIR_RS09975 and BVIR_RS14745 and BVIR_RS09970 and BVIR_RS14750.
- H2S2O3 + O-Acetyl-L-serine + trdrd → Acetate + H+ + Sulfite + L-Cysteine + trdox in the cytosol. O3-acetyl-L-serine:thiosulfate 2-amino-2-carboxyethyltransferase (reducing, L-cysteine-forming) (EC 2.5.1.47, 2.5.1.49), encoded by BVIR_RS09960 and BVIR_RS15515.

superpathway of (Kdo)2-lipid A biosynthesis
- D-Arabinose5-phosphate ⇌ D-Ribulose5-phosphate in the cytosol. D-arabinose-5-phosphate aldose-ketose-isomerase (EC 5.3.1.13), encoded by BVIR_RS12535.

(aminomethyl)phosphonate degradation
- H2O + PPi → 2 Phosphate + H+ in the cytosol. diphosphate phosphohydrolase (EC 3.6.1.1), encoded by BVIR_RS16155.

Methionine Metabolism
- L-Serine + Homocysteine ⇌ H2O + Cystathionine in the cytosol. L-Serine hydro-lyase (adding homocysteine) (EC 4.2.1.22), encoded by BVIR_RS01795.

Alternate Carbon Metabolism
- Ubiquinone-8 + tricarballylate ⇌ cis-Aconitate + Ubiquinol-8 in the cytosol. Tricarballylate oxidase, encoded by BVIR_RS08525 and BVIR_RS08520.

Polycyclic aromatic hydrocarbon degradation
- NADH + O2 + 2 H+ + 1-Hydroxy-2-naphthoate → H2O + NAD + CO2 + 1,2-Naphthalenediol in the cytosol. 1-hydroxy-2-naphthoate,NADH:oxygen oxidoreductase (2-hydroxylating, decarboxylating) (EC 1.14.13.1, 1.14.13.135), encoded by BVIR_RS06525.

Transport, Vacuolar
- H2O [cytosol] → H2O [extracellular space]. H2Ot5, no gene assigned.

Inositol phosphate metabolism
- H2O + Inositol 1-phosphate → Phosphate + L-Inositol in the cytosol. 1D-myo-Inositol 1-phosphate phosphohydrolase (EC 3.1.3.25), encoded by BVIR_RS01150.
- H2O + Inositol 4-phosphate → Phosphate + L-Inositol in the cytosol. 1D-myo-Inositol 4-phosphate phosphohydrolase (EC 3.1.3.25), encoded by BVIR_RS01150.

Purine and Pyrimidine Biosynthesis
- S-Dihydroorotate + Menaquinone 8 → Orotate + Menaquinol 8 in the cytosol. dihydroorotic acid (menaquinone-8) (EC 1.3.3.1), encoded by BVIR_RS14975.

Methane metabolism
- H2O + D-fructose-1,6-bisphosphate → Phosphate + D-fructose-6-phosphate in the cytosol. D-Fructose-1,6-bisphosphate 1-phosphohydrolase (EC 3.1.3.11), encoded by BVIR_RS08540 or BVIR_RS02865.
- D-fructose-1,6-bisphosphate ⇌ Glycerone-phosphate + Glyceraldehyde3-phosphate in the cytosol. D-fructose-1,6-bisphosphate D-glyceraldehyde-3-phosphate-lyase (glycerone-phosphate-forming) (EC 4.1.2.13), encoded by BVIR_RS02850.

poly(ribitol phosphate) wall teichoic acid biosynthesis I (B. subtilis)
- UDP-N-acetyl-D-mannosamine + Undecaprenyl diphospho N-acetyl-glucosamine ⇌ UDP + N-Acetyl-beta-D-mannosaminyl-1,4-N-acetyl-D- glucosaminyldiphosphoundecaprenol in the cytosol. UDP-N-acetyl-D-mannosamine:N-acetyl-beta-D-glucosaminyldiphosphoundecaprenol beta-1,4-N-acetylmannosaminyltransferase (EC 2.4.1.187), encoded by BVIR_RS14730.

catechol degradation to beta-ketoadipate
- Muconolactone ⇌ H+ + cis,cis-Muconate in the cytosol. 2,5-Dihydro-5-oxofuran-2-acetate lyase (decyclizing) (EC 5.5.1.1), encoded by BVIR_RS04660.

superpathway of phospholipid biosynthesis I (bacteria)
- Glycerol-3-phosphate + strcoa → CoA + 1-octadecanoyl-sn-glycerol 3-phosphate in the cytosol. acyl-CoA:sn-glycerol-3-phosphate 1-O-acyltransferase (EC 2.3.1.15), encoded by BVIR_RS10585 and BVIR_RS08065.

Peptidoglycan Metabolism
- ATP + NH3 + Undecaprenyl-diphospho-N-acetylmuramoyl-(N-acetylglucosamine)-L-alanyl-D-glutamyl-L-lysyl-D-alanyl-D-alanine → ADP + Phosphate + H+ + Undecaprenyl-diphospho-N-acetylmuramoyl-(N-acetylglucosamine)-L-alanyl-D-glutaminyl-L-lysyl-D-alanyl-D-alanine in the cytosol. Undecaprenyl-diphospho-N-acetylmuramoyl-(N-acetylglucosamine)- (EC 6.3.1.2), encoded by BVIR_RS05050.

Aminobenzoate degradation
- H2O + Benzamide → NH3 + Benzoate in the cytosol. Acylamide aminohydrolase (EC 3.5.1.4), encoded by BVIR_RS01455.
- H2O + 4-Nitrophenyl phosphate → Phosphate + PNP in the cytosol. 4-Nitrophenyl phosphate phosphohydrolase (EC 3.1.3.1, 3.1.3.2, 3.1.3.41), encoded by BVIR_RS04330 and BVIR_RS13115 and BVIR_RS13120.

Pentose and glucuronate interconversions
- UTP + Glucose-1-phosphate ⇌ PPi + UDP-glucose in the cytosol. UTP:alpha-D-glucose-1-phosphate uridylyltransferase (EC 2.7.7.9), encoded by BVIR_RS12520.

superoxide radicals degradation
- 2 H+ + 2 O2- → O2 + H2O2 in the cytosol. Superoxide:superoxide oxidoreductase (EC 1.15.1.1), encoded by BVIR_RS03940 or BVIR_RS11600.

superpathway of chorismate metabolism
- H2O + GTP → Formate + H+ + 7,8-Dihydroneopterin 3'-triphosphate in the cytosol. GTP 7,8-8,9-dihydrolase (EC 3.5.4.16), encoded by BVIR_RS08650.
- 1-4-Dihydroxy-2-naphthoate + Farnesylfarnesylgeraniol → CO2 + PPi + 2-Demethylmenaquinol 8 in the cytosol. 1,4-dihydroxy-2-naphthoate octaprenyltransferase (EC 2.5.1.74), no gene assigned.

Nitrogen metabolism
- H+ + H2CO3 ⇌ H2O + CO2 in the cytosol. carbonate hydro-lyase (carbon-dioxide-forming) (EC 4.2.1.1), encoded by BVIR_RS16070.
- 16 H2O + 16 ATP + N2 + 8 Reducedferredoxin ⇌ 16 ADP + 16 Phosphate + 2 NH3 + 6 H+ + 8 Oxidizedferredoxin + H2 in the cytosol. reduced ferredoxin:dinitrogen oxidoreductase (ATP-hydrolysing) (EC 1.18.6.1), encoded by BVIR_RS14085 or BVIR_RS14075 or BVIR_RS11025 or BVIR_RS11030 or BVIR_RS11020 or BVIR_RS14080 or BVIR_RS14090.

Citric Acid Cycle
- Fumarate + Menaquinol 8 ⇌ Succinate + Menaquinone 8 in the cytosol. fumarate reductase (EC 1.3.99.1), encoded by (BVIR_RS12905 and BVIR_RS14405) or (BVIR_RS12915 and BVIR_RS12910) or (BVIR_RS12905 and BVIR_RS12900 and BVIR_RS14405 and BVIR_RS14410).
- Fumarate + 2-Demethylmenaquinol 8 ⇌ Succinate + 2-Demethylmenaquinone 8 in the cytosol. fumarate reductase (EC 1.3.99.1), encoded by (BVIR_RS12905 and BVIR_RS14405) or (BVIR_RS12915 and BVIR_RS12910) or (BVIR_RS12905 and BVIR_RS12900 and BVIR_RS14405 and BVIR_RS14410).

Polyketide sugar unit biosynthesis
- 2-Oxoglutarate + dTDP-4-amino-4,6-dideoxy-D-glucose ⇌ L-Glutamate + dTDP-4-oxo-6-deoxy-D-glucose in the cytosol. dTDP-4-amino-4,6-dideoxy-D-glucose:2-oxoglutarate aminotransferase (EC 2.6.1.33), encoded by BVIR_RS01690.

Taurine and hypotaurine metabolism
- Phosphate + Acetyl-CoA ⇌ CoA + Acetylphosphate in the cytosol. acetyl-CoA:phosphate acetyltransferase (EC 2.3.1.8), encoded by BVIR_RS12660.

Dioxin degradation
- NADH + O2 + 2 H+ + SALC → H2O + NAD + CO2 + Catechol in the cytosol. salicylate,NADH:oxygen oxidoreductase (1-hydroxylating, decarboxylating) (EC 1.14.13.1), encoded by BVIR_RS06525.

Oxidoreduction of electron transfer metabolites
- NADH [cytosol] + 4.5 H+ [cytosol] + Ubiquinone-8 [cytosol] ⇌ NAD [cytosol] + 3.5 H+ [extracellular space] + Ubiquinol-8 [cytosol]. NADH dehydrogenase (ubiquinone-8 & 3.5 protons) (EC 1.6.5.3), encoded by BVIR_RS06410 and BVIR_RS06480 and BVIR_RS06460 and BVIR_RS06425 and BVIR_RS06475 and BVIR_RS06430 and BVIR_RS06415 and BVIR_RS06455 and BVIR_RS06435 and BVIR_RS06420 and BVIR_RS06440 and BVIR_RS06445 and BVIR_RS06470 and BVIR_RS06465.

rubber biosynthesis
- Isopentenyldiphosphate + Farnesyldiphosphate → PPi + H+ + trans,trans,cis-Geranylgeranyl diphosphate in the cytosol. Farnesyl diphosphate:Isopentenyl diphosphate farnesyl cistransferase (EC 2.5.1.-), encoded by BVIR_RS11815.

Tryptophan metabolism
- H2O + L-Tryptophan → NH3 + Pyruvate + indol in the cytosol. L-tryptophan indole-lyase (deaminating; pyruvate-forming) (EC 4.1.99.1), encoded by BVIR_RS07030.
- H2O + Indole-3-acetamide → NH3 + Indoleacetate in the cytosol. Indole-3-acetamide amidohydrolase (EC 3.5.1.4), encoded by BVIR_RS01455.

Alanine and Aspartate Metabolism
- H2O + FAD + H+ + D-Alanine ⇌ NH3 + Pyruvate + FADH2 in the cytosol. D-Amino acid dehydrogenase (EC 1.4.99.1), encoded by BVIR_RS09890 and BVIR_RS12215 and BVIR_RS14720.

Lipids
- NADH + H+ + (2E)-Hexadecenoyl-CoA → NAD + Palmitoyl-CoA in the cytosol. acyl-CoA dehydrogenase (hexadecanoyl-CoA), encoded by BVIR_RS13825.

ATP biosynthesis
- ADP [cytosol] + Phosphate [cytosol] + 4 H+ [extracellular space] ⇌ H2O [cytosol] + ATP [cytosol] + 3 H+ [cytosol]. F(1)-ATPase (EC 3.6.3.14, 7.1.2.2), encoded by BVIR_RS00240 and BVIR_RS00255 and BVIR_RS00245 and BVIR_RS00235 and BVIR_RS00260.

Biotin metabolism
- S-Adenosyl-L-methionine + 8-Amino-7-oxononanoate ⇌ 7-8-Diaminononanoate + S-Adenosyl-4-methylthio-2-oxobutanoate in the cytosol. S-Adenosyl-L-methionine:8-amino-7-oxononanoate aminotransferase (EC 2.6.1.62), encoded by BVIR_RS13865.

adenosylcobalamin biosynthesis II (aerobic)
- S-Adenosyl-L-methionine + UroporphyrinogenIII ⇌ S-Adenosyl-homocysteine + H+ + Precorrin 1 in the cytosol. S-adenosyl-L-methionine:uroporphyrinogen-III C-methyltransferase (EC 2.1.1.107), encoded by BVIR_RS08285 and BVIR_RS10000.
- S-Adenosyl-L-methionine + Precorrin 1 ⇌ S-Adenosyl-homocysteine + Precorrin 2 in the cytosol. S-adenosyl-L-methionine:precorrin-1 C-methyltransferase (EC 2.1.1.107), encoded by BVIR_RS08285 and BVIR_RS10000.

Butanoate metabolism
- ATP + CoA + Acetoacetate → PPi + AMP + H+ + Acetoacetyl-CoA in the cytosol. Acetoacetate:CoA ligase (AMP-forming) (EC 6.2.1.16), encoded by BVIR_RS14805 or (BVIR_RS13910 and BVIR_RS04450 and BVIR_RS13810 and BVIR_RS03465 and BVIR_RS08590 and BVIR_RS11300 and BVIR_RS10495).

superpathway of methylglyoxal degradation
- D-Lactate + Ubiquinone-8 → Pyruvate + Ubiquinol-8 in the cytosol. D-lactate dehydrogenase (EC 1.1.-.-, 1.1.2.4, 1.1.5.-), encoded by BVIR_RS09480.

Synthesis and degradation of ketone bodies
- NAD + (R)-3-Hydroxybutanoate ⇌ NADH + H+ + Acetoacetate in the cytosol. (R)-3-Hydroxybutanoate:NAD+ oxidoreductase (EC 1.1.1.30), encoded by BVIR_RS06340.
- HMG-CoA ⇌ Acetyl-CoA + Acetoacetate in the cytosol. (S)-3-hydroxy-3-methylglutaryl-CoA acetoacetate-lyase (acetyl-CoA-forming) (EC 4.1.3.4), encoded by BVIR_RS06135.

enterobacterial common antigen biosynthesis
- UDP-N-acetylglucosamine + Undecaprenylphosphate ⇌ UMP + Undecaprenyl diphospho N-acetyl-glucosamine in the cytosol. UDP-N-acetyl-D-glucosamine:undecaprenyl-phosphate N-acetyl-D-glucosamine phosphotransferase (EC 2.7.8.33), encoded by BVIR_RS04520.

aerobic respiration I (cytochrome c)
- Succinate + Ubiquinone-8 ⇌ Fumarate + Ubiquinol-8 in the cytosol. fumarate reductase complex (i.e. FRD, involved in anaerobic respiration, repressed in aerobic respiration) (EC 1.3.5.1, 1.3.99.1), encoded by (BVIR_RS12905 and BVIR_RS14405) or (BVIR_RS12915 and BVIR_RS12910) or (BVIR_RS12905 and BVIR_RS12900 and BVIR_RS14405 and BVIR_RS14410).

pyruvate fermentation to hexanol (engineered)
- NADH + H+ + (2E)-Hexenoyl-CoA → NAD + Hexanoyl-CoA in the cytosol. trans-2-hexenoyl-CoA  reductase (NAD+) (EC 1.3.1.44), encoded by BVIR_RS13825.

long-chain fatty acid activation
- ATP + CoA + ocdca → PPi + AMP + H+ + strcoa in the cytosol. acyl-coenzyme A ligase (EC 6.2.1.3), encoded by BVIR_RS13910 and BVIR_RS04450 and BVIR_RS13810 and BVIR_RS03465 and BVIR_RS08590 and BVIR_RS11300 and BVIR_RS10495.
- ATP + CoA + Myristic acid → PPi + AMP + H+ + Myristoyl-CoA in the cytosol. acyl-coenzyme A ligase (EC 6.2.1.3), encoded by BVIR_RS04450 and BVIR_RS13910 and BVIR_RS13810 and BVIR_RS03465 and BVIR_RS08590 and BVIR_RS11300 and BVIR_RS10495.

L-valine degradation I
- FADH2 + Methacrylyl-CoA → FAD + H+ + Isobutyryl-CoA in the cytosol. isobutyryl-CoA dehydrogenase (EC 1.3.8.-), encoded by BVIR_RS04065.

Valine, leucine, and isoleucine metabolism
- NAD + 3-Hydroxyisobutyrate ⇌ NADH + H+ + 3-Oxo-2-methylpropanoate in the cytosol. 3-Hydroxy-2-methylpropanoate:NAD+ oxidoreductase (EC 1.1.1.31), encoded by BVIR_RS04045 or (BVIR_RS10480 and BVIR_RS08170 and BVIR_RS13265 and BVIR_RS01845).
- NAD + 2-Isopropylmalate → NADH + CO2 + 4MOP in the cytosol. 3-isopropylmalate dehydrogenase, no gene assigned.

Central Metabolism
- CO2 + H+ + Succinyl-CoA + Reducedferredoxin ⇌ CoA + 2-Oxoglutarate + Oxidizedferredoxin in the cytosol. 2-oxoglutarate synthase (rev) (EC 1.2.7.3), encoded by BVIR_RS02235 or BVIR_RS02225 or BVIR_RS02230.

Carbon fixation pathways in prokaryotes
- Fumarate + FADH2 → FAD + Succinate + H+ in the cytosol. Succinate:(acceptor) oxidoreductase (EC 1.3.99.1), encoded by BVIR_RS12915 or BVIR_RS12910 or (BVIR_RS12905 and BVIR_RS12900 and BVIR_RS14405 and BVIR_RS14410).

Glycerolipid metabolism
- NAD + Glycerol ⇌ NADH + H+ + D-Glyceraldehyde in the cytosol. Glycerol:NAD+ oxidoreductase (EC 1.1.1.-, 1.1.1.1, 1.1.1.21), encoded by BVIR_RS05125 and BVIR_RS11310 and BVIR_RS05515 and BVIR_RS08620.
- H2O + NAD + D-Glyceraldehyde → NADH + 2 H+ + Glycerate in the cytosol. D-Glyceraldehyde:NAD+ oxidoreductase (EC 1.2.1.3), encoded by BVIR_RS05510 and BVIR_RS09555.

superpathway of cytosolic glycolysis (plants), pyruvate dehydrogenase and TCA cycle
- NAD + CoA + 2-Oxoglutarate ⇌ NADH + CO2 + Succinyl-CoA in the cytosol. 2-Oxoglutarate dehydrogenase complex (EC 1.2.1.M9, 1.2.4.2, 1.8.1.4), encoded by BVIR_RS12860 or BVIR_RS12840 or BVIR_RS12855.

Styrene degradation
- H2O + Acrylamide → NH3 + Acrylate in the cytosol. AMID5 (EC 3.5.1.4), encoded by BVIR_RS01455.

trehalose biosynthesis I
- UDP-glucose + D-glucose-6-phosphate ⇌ UDP + Trehalose 6-phosphate in the cytosol. UDPglucose:D-glucose-6-phosphate 1-alpha-D-glucosyltransferase (EC 2.4.1.15), encoded by BVIR_RS13970 and BVIR_RS12695.

Nucleotide Metabolism
- AMP + Triphosphate ⇌ ADP + PPi in the cytosol. adenylate kinase (Inorganic triphosphate), encoded by BVIR_RS06785.

superpathway of histidine, purine, and pyrimidine biosynthesis
- S-Dihydroorotate + Ubiquinone-8 → Orotate + Ubiquinol-8 in the cytosol. (S)-dihydroorotate:quinone oxidoreductase (EC 1.3.3.1, 1.3.5.2), encoded by BVIR_RS14975.

Transport, Outer Membrane Porin
- K+ [extracellular space] ⇌ K+ [cytosol]. Potassium uptake (EC 1.A.1.-.-), encoded by BVIR_RS01230.

superpathway of purine nucleotides de novo biosynthesis II
- ATP + Formate + GAR → ADP + Phosphate + H+ + N-Formyl-GAR in the cytosol. glycinamide ribonucleotide transformylase (EC 2.1.2.-), encoded by BVIR_RS00880.

Fatty acid activation
- ATP + CoA + octadecenoate → PPi + AMP + Octadecenoyl-CoA in the cytosol. fatty-acid--CoA ligase (octadecenoate), encoded by BVIR_RS13910 and BVIR_RS04450 and BVIR_RS13810 and BVIR_RS03465 and BVIR_RS08590 and BVIR_RS11300 and BVIR_RS10495.

Toluene degradation
- H2O + NADP + p-Hydroxybenzaldehyde → NADPH + 2 H+ + 4-Hydroxybenzoate in the cytosol. 4-Hydroxybenzaldehyde:NADP+ oxidoreductase (EC 1.2.1.7), no gene assigned.

Lipid A-core biosynthesis (E. coli K-12)
- 3 H+ + kdo2-lipid a + ADP-L-glycero-D-manno-heptose → ADP + heptosyl-kdo2-lipidA in the cytosol. heptosyltransferase I (LPS core synthesis) (EC 2.4.-.-), no gene assigned.
- ADP-L-glycero-D-manno-heptose + heptosyl-kdo2-lipidA → ADP + heptosyl-heptosyl-kdo2-lipidA in the cytosol. heptosyltransferase II (LPS core synthesis) (EC 2.-.-.-), no gene assigned.

Fatty acid synthesis
- 15 NADPH + Acetyl-CoA + 22 H+ + 8 Malonyl-CoA → 7 H2O + 15 NADP + 9 CoA + 8 CO2 + octadecenoate in the cytosol. b-ketoacyl synthetase (n-C18:1), no gene assigned.

Teichoic acid biosynthesis
- Isopentenyldiphosphate + all-trans-Hexaprenyl diphosphate → PPi + H+ + all-trans-Heptaprenyl diphosphate in the cytosol. trans-hexaprenyltranstransferase (EC 2.5.1.-, 2.5.1.30), no gene assigned.

L-lysine biosynthesis I
- Pyruvate + L-Aspartate4-semialdehyde → 2 H2O + H+ + Dihydrodipicolinate in the cytosol. L-Aspartate-4-semialdehyde hydro-lyase (adding pyruvate and cyclizing) (EC 4.2.1.52), no gene assigned.

Transport, extracellular
- Ca2+ [extracellular space] + H+ [cytosol] → Ca2+ [cytosol] + H+ [extracellular space]. calcium transport in/out via proton antiporter (EC 2.A.19.-.-), no gene assigned.

Threonine and Lysine Metabolism
- NADPH + NH3 + 2 H+ + tetrahydrodipicolinate → NADP + meso-2,6-Diaminopimelate in the cytosol. diaminopimelate dehydrogenase, no gene assigned.